# Degradation of aromatic compounds - Geobacillus sp. Y4.1MC1
KEGG pathway gmc01220
Organism: Geobacillus sp. Y4.1MC1 (Prokaryotes > Bacteria > Bacilli > Geobacillus)
Projected from a reference pathway through KEGG orthologs, so not all of it need apply to this organism.
Only part of this genome's gene assignments is listed here.
Class: Pathway map

[Catechol meta-cleavage, catechol => acetyl-CoA / 4-methylcatechol => propanoyl-CoA (module M00569, complete in this genome)]
(1) Catechol => 2-Hydroxymuconate semialdehyde. Catechol + Oxygen <=> 2-Hydroxymuconate semialdehyde (R00816, EC 1.13.11.2). Catalysed by catechol 2,3-dioxygenase: GY4MC1_1592; catechol 2,3-dioxygenase: GY4MC1_3207.
(2) 2-Hydroxymuconate semialdehyde => 2-Hydroxymuconate. 2-Hydroxymuconate semialdehyde + NAD+ + H2O <=> 2-Hydroxymuconate + NADH + H+ (R02762, EC 1.2.1.85). Catalysed by aminomuconate-semialdehyde/2-hydroxymuconate-6-semialdehyde dehydrogenase: GY4MC1_1599.
(3) 2-Hydroxymuconate <=> gamma-Oxalocrotonate (R03966, EC 5.3.2.6). Catalysed by 4-oxalocrotonate tautomerase: GY4MC1_1598, GY4MC1_3750.
(4) gamma-Oxalocrotonate => 2-Hydroxy-2,4-pentadienoate. gamma-Oxalocrotonate <=> 2-Hydroxy-2,4-pentadienoate + CO2 (R02602, EC 4.1.1.77). Catalysed by 2-oxo-3-hexenedioate decarboxylase: GY4MC1_1597.
  Alternative to steps 2-4: 2-Hydroxymuconate semialdehyde => 2-Hydroxy-2,4-pentadienoate. 2-Hydroxy-2,4-pentadienoate + Formate <=> 2-Hydroxymuconate semialdehyde + H2O (R02604, EC 3.7.1.9). Catalysed by 2-hydroxymuconate-semialdehyde hydrolase: GY4MC1_1593.
(5) 2-Hydroxy-2,4-pentadienoate => 4-Hydroxy-2-oxopentanoate. 2-Hydroxy-2,4-pentadienoate + H2O <=> 4-Hydroxy-2-oxopentanoate (R02601, EC 4.2.1.80). Catalysed by 2-keto-4-pentenoate hydratase: GY4MC1_1594.
(6) 4-Hydroxy-2-oxopentanoate => Pyruvate + Acetaldehyde. Acetaldehyde + Pyruvate <=> 4-Hydroxy-2-oxopentanoate (R00750, EC 4.1.3.39). Catalysed by 4-hydroxy 2-oxovalerate aldolase: GY4MC1_1596.
(7) Acetaldehyde => Acetyl-CoA. Acetaldehyde + CoA + NAD+ <=> Acetyl-CoA + NADH + H+ (R00228, EC 1.2.1.10). Catalysed by acetaldehyde dehydrogenase / alcohol dehydrogenase: GY4MC1_3793; acetaldehyde dehydrogenase: GY4MC1_1595, GY4MC1_1883.
(8) New starting compound: 4-Methylcatechol => 2-Hydroxy-5-methyl-cis,cis-muconic semialdehyde. 4-Methylcatechol + Oxygen <=> 2-Hydroxy-5-methyl-cis,cis-muconic semialdehyde (R05295, EC 1.13.11.2). Catalysed by catechol 2,3-dioxygenase: GY4MC1_1592; catechol 2,3-dioxygenase: GY4MC1_3207.
(9) 2-Hydroxy-5-methyl-cis,cis-muconic semialdehyde => 2-Hydroxy-5-methyl-cis,cis-muconate. 2-Hydroxy-5-methyl-cis,cis-muconic semialdehyde + NAD+ + H2O <=> 2-Hydroxy-5-methyl-cis,cis-muconate + NADH + H+ (R05353, EC 1.2.1.85). Catalysed by aminomuconate-semialdehyde/2-hydroxymuconate-6-semialdehyde dehydrogenase: GY4MC1_1599.
(10) 2-Hydroxy-5-methyl-cis,cis-muconate <=> 2-Oxo-5-methyl-cis-muconate (R05389, EC 5.3.2.6). Catalysed by 4-oxalocrotonate tautomerase: GY4MC1_1598, GY4MC1_3750.
(11) 2-Oxo-5-methyl-cis-muconate => 2-Hydroxy-cis-hex-2,4-dienoate. 2-Oxo-5-methyl-cis-muconate <=> 2-Hydroxy-cis-hex-2,4-dienoate + CO2 (R05374, EC 4.1.1.77). Catalysed by 2-oxo-3-hexenedioate decarboxylase: GY4MC1_1597.
  Alternative to steps 9-11: 2-Hydroxy-5-methyl-cis,cis-muconic semialdehyde => 2-Hydroxy-cis-hex-2,4-dienoate. 2-Hydroxy-5-methyl-cis,cis-muconic semialdehyde + H2O <=> Formate + 2-Hydroxy-cis-hex-2,4-dienoate (R05865, EC 3.7.1.9). Catalysed by 2-hydroxymuconate-semialdehyde hydrolase: GY4MC1_1593.
(12) 2-Hydroxy-cis-hex-2,4-dienoate => 4-Hydroxy-2-oxohexanoic acid. Reaction R05864.
(13) 4-Hydroxy-2-oxohexanoic acid => Pyruvate + Propanal. Reaction R05298.
(14) Propanal => Propanoyl-CoA. Reaction R09097.

[Homoprotocatechuate degradation, homoprotocatechuate => 2-oxohept-3-enedioate (module M00533, partly present)]
(1) 3,4-Dihydroxyphenylacetate => 2-Hydroxy-5-carboxymethylmuconate semialdehyde. Reaction R03303.
(2) 2-Hydroxy-5-carboxymethylmuconate semialdehyde => 5-Carboxymethyl-2-hydroxymuconate. 2-Hydroxy-5-carboxymethylmuconate semialdehyde + NAD+ + H2O <=> 5-Carboxymethyl-2-hydroxymuconate + NADH + H+ (R04418, EC 1.2.1.60). Catalysed by 5-carboxymethyl-2-hydroxymuconic-semialdehyde dehydrogenase: GY4MC1_0470.
(3) 5-Carboxymethyl-2-hydroxymuconate <=> 5-Carboxy-2-oxohept-3-enedioate (R04379, EC 5.3.3.10). Catalysed by 5-carboxymethyl-2-hydroxymuconate isomerase: GY4MC1_0469.
(4) 5-Carboxy-2-oxohept-3-enedioate => 2-Hydroxyhepta-2,4-dienedioate. 5-Carboxy-2-oxohept-3-enedioate <=> 2-Hydroxyhepta-2,4-dienedioate + CO2 (R04380, EC 4.1.1.68). Catalysed by 5-oxopent-3-ene-1,2,5-tricarboxylate decarboxylase / 2-hydroxyhepta-2,4-diene-1,7-dioate isomerase: GY4MC1_0467, GY4MC1_0468.
(5) 2-Hydroxyhepta-2,4-dienedioate => 2-Oxohept-3-enedioate. 2-Oxohept-3-enedioate <=> 2-Hydroxyhepta-2,4-dienedioate (R04134, EC 5.3.3.-). Catalysed by 5-oxopent-3-ene-1,2,5-tricarboxylate decarboxylase / 2-hydroxyhepta-2,4-diene-1,7-dioate isomerase: GY4MC1_0467, GY4MC1_0468.

[Further reactions]
  2,3-Dihydroxytoluene => 2-Hydroxy-6-keto-2,4-heptadienoate. 2,3-Dihydroxytoluene + Oxygen <=> 2-Hydroxy-6-keto-2,4-heptadienoate (R04089, EC 1.13.11.2). Catalysed by catechol 2,3-dioxygenase: GY4MC1_1592; catechol 2,3-dioxygenase: GY4MC1_3207.
  4-Hydroxyphenylacetate => 3,4-Dihydroxyphenylacetate. 4-Hydroxyphenylacetate + Oxygen + NADH + H+ <=> 3,4-Dihydroxyphenylacetate + NAD+ + H2O (R02698, EC 1.14.14.9). Catalysed by 4-hydroxyphenylacetate 3-monooxygenase: GY4MC1_0462, GY4MC1_1588.
  3-Vinylcatechol => 2-Hydroxy-6-oxoocta-2,4,7-trienoate. 3-Vinylcatechol + Oxygen <=> 2-Hydroxy-6-oxoocta-2,4,7-trienoate (R05404, EC 1.13.11.2). Catalysed by catechol 2,3-dioxygenase: GY4MC1_1592; catechol 2,3-dioxygenase: GY4MC1_3207.
  2-Hydroxy-6-oxoocta-2,4,7-trienoate => Acrylic acid + 2-Hydroxy-2,4-pentadienoate. 2-Hydroxy-6-oxoocta-2,4,7-trienoate + H2O <=> 2-Hydroxy-2,4-pentadienoate + Acrylic acid (R05362, EC 3.7.1.9). Catalysed by 2-hydroxymuconate-semialdehyde hydrolase: GY4MC1_1593.
  1-Hydroxymethylnaphthalene => 1-Naphthaldehyde. 1-Hydroxymethylnaphthalene + NAD+ <=> 1-Naphthaldehyde + NADH + H+ (R06917, EC 1.1.1.1). Catalysed by acetaldehyde dehydrogenase / alcohol dehydrogenase: GY4MC1_3793; alcohol dehydrogenase, propanol-preferring: GY4MC1_2900, GY4MC1_3092, GY4MC1_3718.
  (2-Naphthyl)methanol => 2-Naphthaldehyde. (2-Naphthyl)methanol + NAD+ <=> 2-Naphthaldehyde + NADH + H+ (R06927, EC 1.1.1.1). Catalysed by acetaldehyde dehydrogenase / alcohol dehydrogenase: GY4MC1_3793; alcohol dehydrogenase, propanol-preferring: GY4MC1_2900, GY4MC1_3092, GY4MC1_3718.

[Modules complete in this genome]
  Catechol meta-cleavage, catechol => acetyl-CoA / 4-methylcatechol => propanoyl-CoA (M00569)
